Cardiolipin Biosynthesis CL(i-14:0/i-16:0/18:0/18:2(9Z,11Z)) (PW544215)

Organism: Mus musculus
Category: Metabolic
Propagated by homology from PW463487

Description:
Cardiolipin (CL) is an important component of the inner mitochondrial membrane where it constitutes about 20% of the total lipid composition. It is essential for the optimal function of numerous enzymes that are involved in mitochondrial energy metabolism (Wikipedia). Cardiolipin biosynthesis occurs mainly in the mitochondria, but there also exists an alternative synthesis route for CDP-diacylglycerol that takes place in the endoplasmic reticulum. This second route may supplement this pathway. All membrane-localized enzymes are coloured dark green in the image. First, dihydroxyacetone phosphate (or glycerone phosphate) from glycolysis is used by the cytosolic enzyme glycerol-3-phosphate dehydrogenase [NAD(+)] to synthesize sn-glycerol 3-phosphate. Second, the mitochondrial outer membrane enzyme glycerol-3-phosphate acyltransferase esterifies an acyl-group to the sn-1 position of sn-glycerol 3-phosphate to form 1-acyl-sn-glycerol 3-phosphate (lysophosphatidic acid or LPA). Third, the enzyme 1-acyl-sn-glycerol-3-phosphate acyltransferase converts LPA into phosphatidic acid (PA or 1,2-diacyl-sn-glycerol 3-phosphate) by esterifying an acyl-group to the sn-2 position of the glycerol backbone. PA is then transferred to the inner mitochondrial membrane to continue cardiolipin synthesis. Fourth, magnesium-dependent phosphatidate cytidylyltransferase catalyzes the conversion of PA into CDP-diacylglycerol. Fifth, CDP-diacylglycerol--glycerol-3-phosphate 3-phosphatidyltransferase synthesizes phosphatidylglycerophosphate (PGP). Sixth, phosphatidylglycerophosphatase and protein-tyrosine phosphatase dephosphorylates PGP to form phosphatidylglycerol (PG). Last, cardiolipin synthase catalyzes the synthesis of cardiolipin by transferring a phosphatidyl group from a second CDP-diacylglycerol to PG. It requires a divalent metal cation cofactor.

Proteins:
Glycerol-3-phosphate dehydrogenase [NAD(+)], cytoplasmic (Gpd1, P13707); Glycerol-3-phosphate dehydrogenase [NAD(+)], cytoplasmic (Gpd1, Q5DTS5); 1-Acyl-sn-glycerol-3-phosphate acyltransferase epsilon (Agpat5, Q9D1E8); 1-acyl-sn-glycerol-3-phosphate acyltransferase epsilon (Agpat5, Q8CGN6); Phosphatidate cytidylyltransferase 2 (Cds2, Q99L43); Phosphatidate cytidylyltransferase 2 (Cds2, Q6NSU1); CDP-diacylglycerol--glycerol-3-phosphate 3-phosphatidyltransferase, mitochondrial (Pgs1, Q8BHF7); CDP-diacylglycerol--glycerol-3-phosphate 3-phosphatidyltransferase, mitochondrial (Pgs1, Q8R4R7); Phosphatidylglycerophosphatase and protein-tyrosine phosphatase 1 (Ptpmt1, Q66GT5); Phosphatidylglycerophosphatase and protein-tyrosine phosphatase 1 (Ptpmt1, Q9D622); Glycerol-3-phosphate acyltransferase; Cardiolipin synthase

Genes in the diagram:
Gpam, Crls1

Metabolites:
CDP-DG(i-14:0/i-16:0); Coenzyme A; Cytidine monophosphate; Cytidine triphosphate; Dihydroxyacetone phosphate; Glycerol 3-phosphate; Hydrogen Ion; Isohexadecanoyl-CoA; Isotetradecanoyl-CoA; LysoPA(i-14:0/0:0); NAD; NADH; PA(i-14:0/i-16:0); PG(16:0/16:0); PGP(i-14:0/i-16:0); Phosphate; Pyrophosphate; Water

Reactions among these elements:
1. Dihydroxyacetone phosphate + NADH => Glycerol 3-phosphate + NAD; catalysed by Glycerol-3-phosphate dehydrogenase [NAD(+)], cytoplasmic (Gpd1)
2. Isotetradecanoyl-CoA + Glycerol 3-phosphate => Coenzyme A + LysoPA(i-14:0/0:0); catalysed by Glycerol-3-phosphate acyltransferase
3. LysoPA(i-14:0/0:0) + Isohexadecanoyl-CoA => PA(i-14:0/i-16:0) + Coenzyme A; catalysed by 1-Acyl-sn-glycerol-3-phosphate acyltransferase epsilon
4. Cytidine triphosphate + PA(i-14:0/i-16:0) => Pyrophosphate + CDP-DG(i-14:0/i-16:0); catalysed by Phosphatidate cytidylyltransferase 2
5. CDP-DG(i-14:0/i-16:0) + Glycerol 3-phosphate => PGP(i-14:0/i-16:0) + Cytidine monophosphate; catalysed by CDP-diacylglycerol--glycerol-3-phosphate 3-phosphatidyltransferase, mitochondrial